Phenylalanine metabolism in Halanaerobium praevalens DSM 2228
Subsystem of KBase model GCF_000165465.1, a genome-scale metabolic model of Halanaerobium praevalens DSM 2228. It holds 3 reactions and 5 genes.
The model file names no subsystems; reactions are grouped by the subsystem or pathway that their identifiers have in BiGG, VMH, KEGG or MetaCyc, so a group may be only a fragment of its pathway.

1. acetaldehyde:NAD+ oxidoreductase (CoA-acetylating) (rxn00171_c0), EC 1.2.1.10
   NAD + CoA + Acetaldehyde <-> NADH + Acetyl-CoA + H+  (cytosol)
   Genes: HPRAE_RS06115 and HPRAE_RS01440

2. (S)-3-hydroxyacyl-CoA:NAD+ oxidoreductase (rxn04750_c0), EC 1.1.1.157, 1.1.1.35
   NAD + 4 H+ + (3S)-3-Hydroxyadipyl-CoA <-> NADH + 3-Oxoadipyl-CoA  (cytosol)
   Genes: HPRAE_RS00585 and HPRAE_RS07925

3. L-Phenylalanine:2-oxoglutarate aminotransferase (rxn00493_c0), EC 2.6.1.1, 2.6.1.5, 2.6.1.57
   2-Oxoglutarate + L-Phenylalanine <-> L-Glutamate + Phenylpyruvate  (cytosol)
   Genes: HPRAE_RS10235

Genes: HPRAE_RS06115, HPRAE_RS01440, HPRAE_RS00585, HPRAE_RS07925, HPRAE_RS10235